photorespiration in an organism or community that the file does not name
Subsystem of filtered-Reactions.tbl (DriesClose/Validation-PaRMMoSaHN), a genome-scale metabolic model of an organism or community that the file does not name. It holds 6 reactions and 3 genes.

1. Glycolate:NAD+ oxidoreductase, EC 1.1.1.29
   NAD + Glycolate → H+ + Glyoxalate + NADH  (cytosol)
   Genes: EGBHEG_21415

2. D-Glycerate:NAD+ 2-oxidoreductase, EC 1.1.1.29
   NAD + Glycerate ⇌ H+ + NADH + Hydroxypyruvate  (cytosol)
   Genes: EGBHEG_21415

3. ATP:(R)-glycerate 3-phosphotransferase, EC 2.7.1.31
   ATP + Glycerate → H+ + ADP + 3-Phosphoglycerate  (cytosol)
   Genes: EGBHEG_08935

4. ATP:(R)-glycerate 2-phosphotransferase, EC 2.7.1.31
   ATP + Glycerate → H+ + ADP + 2-Phospho-D-glycerate  (cytosol)
   Genes: EGBHEG_08935

5. 5,10-Methylenetetrahydrofolate:glycine hydroxymethyltransferase, EC 2.1.2.1
   H2O + Glycine + 5-10-Methylenetetrahydrofolate ⇌ L-Serine + Tetrahydrofolate  (cytosol)
   Genes: EGBHEG_00590

6. 5,10-methylenetetrahydromethanopterin:glycine hydroxymethyltransferase, EC 2.1.2.1
   L-Serine + H4MPT → H2O + Glycine + 5,10-Methylenetetrahydromethanopterin  (cytosol)
   Genes: EGBHEG_00590 Closed in the default model.

Genes: EGBHEG_21415, EGBHEG_00590, EGBHEG_08935